CP020100 (sDiegoMart/coralme): Murein Biosynthesis
Organism: an organism or community that the file does not name
10 reactions and 4 genes.
The model file names no subsystems; reactions are grouped by the subsystem or pathway that their identifiers have in BiGG, VMH, KEGG or MetaCyc, so a group may be only a fragment of its pathway.

1. Murein crosslinking transpeptidase 1A:(A2pm->D-ala) (periplasm) (MCTP1App), EC 2.4.1.-, 2.4.1.129
   Two linked disacharide pentapeptide murein units (uncrosslinked, middle of chain) → D-Alanine + Two disacharide linked murein units, pentapeptide crosslinked tetrapeptide (A2pm->D-ala) (middle of chain)  (periplasm)
   Genes: G_PA14_12060 or G_PA14_57425 or G_PA14_62200

2. Murein D,D-carboxypeptidase (murein5px4p) (periplasm) (MDDCP1pp), EC 3.4.16.4, 3.4.21.-
   H2O + Two disacharide linked murein units, pentapeptide crosslinked tetrapeptide (A2pm->D-ala) (middle of chain) → D-Alanine + Two disacharide linked murein units, tetrapeptide corsslinked tetrapeptide (A2pm->D-ala) (middle of chain)  (periplasm)
   Genes: G_PA14_12100

3. Murein L,D-carboxypeptidase (murein5px4p) (periplasm) (MLDCP1App), EC 3.4.17.13
   H2O + Two disacharide linked murein units, pentapeptide crosslinked tetrapeptide (A2pm->D-ala) (middle of chain) → D-Alanyl-D-alanine + Two disacharide linked murein units, tripeptide crosslinked tetrapeptide (A2pm->D-ala) (middle of chain)  (periplasm)

4. Murein crosslinking transpeptidase 1B:(A2pm->A2pm) (periplasm) (MCTP1Bpp), EC 2.4.1.-, 2.4.1.129
   Two linked disacharide pentapeptide murein units (uncrosslinked, middle of chain) → D-Alanyl-D-alanine + Two disacharide linked murein units, pentapeptide corsslinked tripeptide (A2pm->A2pm) (middle of chain)  (periplasm)
   Genes: G_PA14_62200

5. Murein L,D-carboxypeptidase (murein5px3p) (periplasm) (MLDCP3App), EC 3.4.17.13
   H2O + Two disacharide linked murein units, pentapeptide corsslinked tripeptide (A2pm->A2pm) (middle of chain) → D-Alanyl-D-alanine + Two disacharide linked murein units, tripeptide crosslinked tripeptide (A2pm->A2pm) (middle of chain)  (periplasm)

6. Murein crosslinking transpeptidase 1A:(A2pm->D-ala) (periplasm) (MCTP2App), EC 2.4.1.-, 2.4.1.129
   Three linked disacharide pentapeptide murein units (uncrosslinked, middle of chain) → 2 D-Alanine + Three disacharide linked murein units (pentapeptide crosslinked tetrapeptide (A2pm->D-ala) tetrapeptide corsslinked tetrapeptide (A2pm->D-ala)) (middle of chain)  (periplasm)
   Genes: G_PA14_57425 or G_PA14_62200

7. Murein D,D-carboxypeptidase (murein5px4px4p) (periplasm) (MDDCP2pp), EC 3.4.16.4, 3.4.21.-
   H2O + Three disacharide linked murein units (pentapeptide crosslinked tetrapeptide (A2pm->D-ala) tetrapeptide corsslinked tetrapeptide (A2pm->D-ala)) (middle of chain) → D-Alanine + Three disacharide linked murein units (tetrapeptide crosslinked tetrapeptide (A2pm->D-ala) & tetrapeptide corsslinked tetrapeptide (A2pm->D-ala)) (middle of chain)  (periplasm)
   Genes: G_PA14_12100

8. Murein D,D-carboxypeptidase (murein5p5p) (periplasm) (MDDCP3pp), EC 3.4.16.4, 3.4.21.-
   H2O + Two linked disacharide pentapeptide murein units (uncrosslinked, middle of chain) → D-Alanine + Two linked disacharide pentapeptide and tetrapeptide murein units (uncrosslinked, middle of chain)  (periplasm)
   Genes: G_PA14_12100

9. Murein D,D-carboxypeptidase (murein5p4p) (periplasm) (MDDCP4pp), EC 3.4.16.4, 3.4.21.-
   H2O + Two linked disacharide pentapeptide and tetrapeptide murein units (uncrosslinked, middle of chain) → D-Alanine + Two linked disacharide tetrapeptide murein units (uncrosslinked, middle of chain)  (periplasm)
   Genes: G_PA14_12100

10. Murein D,D-carboxypeptidase (murein5p3p) (periplasm) (MDDCP5pp), EC 3.4.16.4, 3.4.21.-
   H2O + Two linked disacharide pentapeptide and tripeptide murein units (uncrosslinked, middle of chain) → D-Alanine + Two linked disacharide tetrapeptide and tripeptide murein units (uncrosslinked, middle of chain)  (periplasm)
   Genes: G_PA14_12100